Cardiolipin Biosynthesis CL(14:0/15:0/18:1(11Z)/20:4(5Z,8Z,11Z,14Z)) (SMP0096483, PW097506)

Organism: Drosophila melanogaster
Category: Metabolic

Description:
Cardiolipin (CL) is an important component of the inner mitochondrial membrane where it constitutes about 20% of the total lipid composition. It is essential for the optimal function of numerous enzymes that are involved in mitochondrial energy metabolism (Wikipedia). Cardiolipin biosynthesis occurs mainly in the mitochondria, but there also exists an alternative synthesis route for CDP-diacylglycerol that takes place in the endoplasmic reticulum. This second route may supplement this pathway. All membrane-localized enzymes are coloured dark green in the image. First, dihydroxyacetone phosphate (or glycerone phosphate) from glycolysis is used by the cytosolic enzyme glycerol-3-phosphate dehydrogenase [NAD(+)] to synthesize sn-glycerol 3-phosphate. Second, the mitochondrial outer membrane enzyme glycerol-3-phosphate acyltransferase esterifies an acyl-group to the sn-1 position of sn-glycerol 3-phosphate to form 1-acyl-sn-glycerol 3-phosphate (lysophosphatidic acid or LPA). Third, the enzyme 1-acyl-sn-glycerol-3-phosphate acyltransferase converts LPA into phosphatidic acid (PA or 1,2-diacyl-sn-glycerol 3-phosphate) by esterifying an acyl-group to the sn-2 position of the glycerol backbone. PA is then transferred to the inner mitochondrial membrane to continue cardiolipin synthesis. Fourth, magnesium-dependent phosphatidate cytidylyltransferase catalyzes the conversion of PA into CDP-diacylglycerol. Fifth, CDP-diacylglycerol--glycerol-3-phosphate 3-phosphatidyltransferase synthesizes phosphatidylglycerophosphate (PGP). Sixth, phosphatidylglycerophosphatase and protein-tyrosine phosphatase dephosphorylates PGP to form phosphatidylglycerol (PG). Last, cardiolipin synthase catalyzes the synthesis of cardiolipin by transferring a phosphatidyl group from a second CDP-diacylglycerol to PG. It requires a divalent metal cation cofactor.

Steps:
1. NADH + Dihydroxyacetone phosphate + Hydrogen Ion => NAD + Glycerol 3-phosphate; catalysed by Glycerol-3-phosphate dehydrogenase [NAD(+)], cytoplasmic (Gpdh)
2. Tetradecanoyl-CoA + Glycerol 3-phosphate => Coenzyme A + LPA(14:0/0:0); catalysed by BcDNA.GH07066 (mino)
3. Pentadecanoyl-CoA + LPA(14:0/0:0) => Coenzyme A + PA(14:0/15:0); catalysed by 1-acyl-sn-glycerol-3-phosphate acyltransferase (Agpat1)
4. Transport: PA(14:0/15:0) [Mitochondrial Outer Membrane] => PA(14:0/15:0) [Mitochondrial Inner Membrane]
5. Cytidine triphosphate + PA(14:0/15:0) => CDP-DG(14:0/15:0) + Pyrophosphate; catalysed by Phosphatidate cytidylyltransferase (CdsA-RA); EC 2.7.7.41
6. CDP-DG(14:0/15:0) + Glycerol 3-phosphate => Cytidine monophosphate + PGP(14:0/15:0); catalysed by CDP-diacylglycerol--glycerol-3-phosphate 3-phosphatidyltransferase (PL D); EC 2.7.8.5
7. Water + PGP(14:0/15:0) => PG(14:0/15:0) + Phosphate; catalysed by Phosphatidylglycerophosphatase and protein-tyrosine phosphatase 1 (PTPMT1)
8. PG(14:0/15:0) + CDP-DG(18:1(11Z)/20:4(5Z,8Z,11Z,14Z)) => Cytidine monophosphate + CL(14:0/15:0/18:1(11Z)/20:4(5Z,8Z,11Z,14Z)); catalysed by Probable cardiolipin synthase (CMP-forming) (CLS)

Linked pathways:
Glycolysis via Dihydroxyacetone phosphate

Proteins:
Phosphatidate cytidylyltransferase (CdsA-RA, B6IDT4); BcDNA.GH07066 (mino, Q9Y137); 1-acyl-sn-glycerol-3-phosphate acyltransferase (Agpat1, Q9VYJ4); Glycerol-3-phosphate dehydrogenase [NAD(+)], cytoplasmic (Gpdh, Q9VML0); CDP-diacylglycerol--glycerol-3-phosphate 3-phosphatidyltransferase (PL D, Q9VE36); Phosphatidylglycerophosphatase and protein-tyrosine phosphatase 1 (PTPMT1, Q9VCI6); Probable cardiolipin synthase (CMP-forming) (CLS, Q9VBN4)

Metabolites:
CDP-DG(14:0/15:0); CDP-DG(18:1(11Z)/20:4(5Z,8Z,11Z,14Z)); CL(14:0/15:0/18:1(11Z)/20:4(5Z,8Z,11Z,14Z)); Coenzyme A; Cytidine monophosphate; Cytidine triphosphate; Dihydroxyacetone phosphate; Glycerol 3-phosphate; Hydrogen Ion; LPA(14:0/0:0); NAD; NADH; PA(14:0/15:0); PG(14:0/15:0); PGP(14:0/15:0); Pentadecanoyl-CoA; Phosphate; Pyrophosphate; Tetradecanoyl-CoA; Water